Alanine and aspartate metabolism in Bacteroides vulgatus ERR2221206
Subsystem of AGORA2 Bacteroides vulgatus ERR2221206, a genome-scale metabolic model of Bacteroides vulgatus ERR2221206, version 2.01. It holds 10 reactions and 13 genes.

1. Alanine dehydrogenase (EC 1.4.1.1) (ALAD_R)
   L-alanine + H2O + NAD+ <-> H+ + NADH + Ammonium + Pyruvate  (cytosol)
   Genes: ERR2221206.contigs.RAST.CDS.2487
   MetaNetX MNXR81648

2. Alanine Racemase (ALAR), EC 5.1.1.1
   L-alanine <-> D-alanine  (cytosol)
   Genes: ERR2221206.contigs.RAST.CDS.623
   Rhea 20252; KEGG R00401; MetaNetX MNXR95693

3. D-alanine--D-alanine ligase (EC 6.3.2.4) (ALAALA)
   2 D-alanine + ATP -> ADP + D-Alanyl-D-alanine + H+ + phosphate  (cytosol)
   MetaNetX MNXR614

4. Argininosuccinate Lyase (ARGSL), EC 4.3.2.1
   N(omega)-(L-Arginino)succinate <-> L-arginine + Fumarate  (cytosol)
   Genes: ERR2221206.contigs.RAST.CDS.2407
   Rhea 24023; KEGG R01086; MetaNetX MNXR95948

5. Argininosuccinate Synthase (ARGSS), EC 6.3.4.5
   L-aspartate + ATP + L-citrulline -> AMP + N(omega)-(L-Arginino)succinate + H+ + Diphosphate  (cytosol)
   Genes: ERR2221206.contigs.RAST.CDS.2110
   Rhea 10935; KEGG R01954; MetaNetX MNXR95949

6. Asparagine Synthase (Glutamine-Hydrolysing) (ASNS1), EC 6.3.5.4
   L-aspartate + ATP + L-glutamine + H2O -> AMP + L-asparagine + L-glutamate + H+ + Diphosphate  (cytosol)
   Genes: ERR2221206.contigs.RAST.CDS.2559
   Rhea 12231; KEGG R00578; MetaNetX MNXR96059

7. L-Asparagine Amidohydrolase / Cyanoamino Acid Metabolism / Nitrogen Metabolism Ec:3.5.1.1 Ec:3.5.1.38 (r0127)
   L-asparagine + H2O -> L-aspartate + Ammonium  (cytosol)
   Genes: ERR2221206.contigs.RAST.CDS.3609
   MetaNetX MNXR81754

8. asparagine synthetase (ASNS2), EC 6.3.1.1
   L-aspartate + ATP + Ammonium -> AMP + L-asparagine + H+ + Diphosphate  (cytosol)
   Genes: ERR2221206.contigs.RAST.CDS.3561
   MetaNetX MNXR81756

9. L-aspartase (ASPT), EC 4.3.1.1
   L-aspartate -> Fumarate + Ammonium  (cytosol)
   Genes: ERR2221206.contigs.RAST.CDS.3878
   Rhea 16604; KEGG R00490; MetaNetX MNXR96099

10. Aspartate Transaminase (ASPTA), EC 2.6.1.1
   2-Oxoglutarate + L-aspartate <-> L-glutamate + Oxaloacetate  (cytosol)
   Genes: ERR2221206.contigs.RAST.CDS.3892 or ERR2221206.contigs.RAST.CDS.679 or ERR2221206.contigs.RAST.CDS.2435 or ERR2221206.contigs.RAST.CDS.2383 or ERR2221206.contigs.RAST.CDS.2908
   Rhea 21827; KEGG R00355; MetaNetX MNXR96079